Saccharomyces cerevisiae S288C_GCF_000146045.2.seed (wupeng1998/PEAR): biotin biosynthesis I
Organism: Saccharomyces cerevisiae S288C
10 reactions and 2 genes.
The model file names no subsystems; reactions are grouped by the subsystem or pathway that their identifiers have in BiGG, VMH, KEGG or MetaCyc, so a group may be only a fragment of its pathway.

1. biotin synthase (rxn17731_c0), EC 2.8.1.6
   2 S-Adenosyl-L-methionine + L-Cysteine + Dethiobiotin -> L-Alanine + 2 L-Methionine + BIOT + 2 5'-Deoxyadenosine  (cytosol)
   Genes: NP_011802.1

2. rxn41452_c0, EC 2.1.1.197
   S-Adenosyl-L-methionine + Malonyl-acyl-carrierprotein- -> S-Adenosyl-homocysteine + Malonyl-acp-methyl-ester  (cytosol)

3. 3-oxo-glutaryl-[acp] methyl ester synthase (rxn47768_c0)
   Malonyl-acyl-carrierprotein- + Malonyl-acp-methyl-ester <-> CO2 + ACP + 3-Ketoglutaryl-ACP-methyl-ester  (cytosol)
   Genes: NP_010983.2

4. 3-oxo-glutaryl-[acp] methyl ester reductase (rxn21857_c0), EC 1.1.1.100
   NADPH + H+ + 3-Ketoglutaryl-ACP-methyl-ester -> 3-Hydroxyglutaryl-ACP-methyl-ester + NADP  (cytosol)

5. RXN-11477 (rxn21858_c0), EC 4.2.1.59
   3-Hydroxyglutaryl-ACP-methyl-ester -> H2O + Enoylglutaryl-ACP-methyl-esters  (cytosol)

6. RXN-11478 (rxn21859_c0), EC 1.3.1.10
   Enoylglutaryl-ACP-methyl-esters + NADPH + H+ -> Glutaryl-ACP-methyl-esters + NADP  (cytosol)

7. RXN-11479 (rxn21860_c0), EC 2.3.1.41
   Malonyl-acyl-carrierprotein- + Glutaryl-ACP-methyl-esters -> CO2 + ACP + 3-Ketopimeloyl-ACP-methyl-esters  (cytosol)

8. 3-oxo-pimeloyl-[acp] methyl ester reductase (rxn21861_c0), EC 1.1.1.100
   3-Ketopimeloyl-ACP-methyl-esters + NADPH + H+ -> NADP + 3-hydroxypimeloyl-ACP-methyl-esters  (cytosol)

9. RXN-11481 (rxn21862_c0), EC 4.2.1.59
   3-hydroxypimeloyl-ACP-methyl-esters -> H2O + Enoylpimeloyl-ACP-methyl-esters  (cytosol)

10. RXN-11482 (rxn21863_c0), EC 1.3.1.10
   Enoylpimeloyl-ACP-methyl-esters + NADPH + H+ -> NADP + O-[S-(6-methoxycarbonylhexanoyl)pantetheine-4'-phosphoryl]-L-serine(1-) residue  (cytosol)

Genes: NP_010983.2, NP_011802.1